One subsystem of 82135.84 (emmamglass/bacterialvaginosis_interactions), a genome-scale metabolic model of Fannyhessea vaginae: 3 reactions and 8 genes.
The model file names no subsystems; reactions are grouped by the subsystem or pathway that their identifiers have in BiGG, VMH, KEGG or MetaCyc, so a group may be only a fragment of its pathway.
The model names genes by KEGG entries, such as msp:Mspyr1_52030. These are probably homologs, not this organism's own genes.

1. Hydrogen selenide:NADP+ oxidoreductase, EC 1.8.1.-, 1.8.1.9
   Selenite + 3 NADPH + 4 H+ ⇌ Selenide + 3 H2O + 3 NADP  (cytosol)
   Genes: msp:Mspyr1_52030 or apv:Apar_0907 or ols:Olsu_0945

2. methaneselenol:NADP+ oxidoreductase, EC 1.8.1.9
   Methylselenic acid + 2 NADPH + 3 H+ ⇌ Methaneselenol + 2 H2O + 2 NADP  (cytosol)
   Genes: msp:Mspyr1_52030 or apv:Apar_0907 or ols:Olsu_0945

3. ATP:selenate adenylyltransferase, EC 2.7.7.4
   Selenate + ATP ⇌ PPi + Adenylylselenate  (cytosol)
   Genes: ssam:E3D00_04020 or aoz:HUE56_19560 or nio:NITINOP_1277 or cfk:CFRA_10750 or ckl:CKL_1795

Genes: msp:Mspyr1_52030, apv:Apar_0907, ols:Olsu_0945, ssam:E3D00_04020, aoz:HUE56_19560, nio:NITINOP_1277, cfk:CFRA_10750, ckl:CKL_1795

Subsystem: Selenocompound metabolism